Biosynthesis of vancomycin group antibiotics - Pseudomonas ogarae F113
KEGG pathway pfe01055
Organism: Pseudomonas ogarae F113 (Prokaryotes > Bacteria > other Gammaproteobacteria > Pseudomonas)
The steps and any description are KEGG's general ones. This genome's genes are matched to them by orthology.
Class: Metabolism > Metabolism of terpenoids and polyketides

Reactions:
  dTDP-glucose => dTDP-4-oxo-6-deoxy-D-glucose. dTDP-glucose <=> dTDP-4-oxo-6-deoxy-D-glucose + H2O (R06513, EC 4.2.1.46). Catalysed by dTDP-glucose 4,6-dehydratase: rfbB (PSF113_0309).
  3,5-Dihydroxyphenylglyoxylate => 3,5-Dihydroxy-phenylglycine. 3,5-Dihydroxy-phenylglycine + 2-Oxoglutarate <=> 3,5-Dihydroxyphenylglyoxylate + L-Glutamate (R06634, EC 2.6.1.103). Catalysed by (S)-3,5-dihydroxyphenylglycine transaminase: PSF113_4198.
  L-Tyrosine + 4-Hydroxyphenylglyoxylate => 3-(4-Hydroxyphenyl)pyruvate + L-4-Hydroxyphenylglycine. 4-Hydroxyphenylglyoxylate + L-Tyrosine <=> L-4-Hydroxyphenylglycine + 3-(4-Hydroxyphenyl)pyruvate (R06626, EC 2.6.1.103). Catalysed by (S)-3,5-dihydroxyphenylglycine transaminase: PSF113_4198.
